filtered-Reactions.tbl (DriesClose/Validation-PaRMMoSaHN): Escherichia coli serotype O:1B/Salmonella enterica serotype O:42 O antigen biosynthesis
Organism: an organism or community that the file does not name
3 reactions and 1 gene.

- H2O + UDP-N-acetylglucosamine -> UDP + N-Acetyl-D-mannosamine in the cytosol. UDP-N-acetyl-D-glucosamine 2-epimerase (EC 5.1.3.14), encoded by NOEMGP_17140.
- UDP-N-acetylglucosamine <-> UDP-N-acetyl-D-mannosamine in the cytosol. UDP-N-acetyl-D-glucosamine 2-epimerase (EC 5.1.3.14), encoded by NOEMGP_17140.
- H2O + UDP-N-acetyl-D-mannosamine -> UDP + N-Acetyl-D-mannosamine in the cytosol. N-acetyl-D-mannosamine N-acetylmannosaminohydrolase (EC 5.1.3.14), encoded by NOEMGP_17140.